adenosine nucleotides degradation II in an organism or community that the file does not name
Subsystem of filtered-Reactions.tbl (DriesClose/Validation-PaRMMoSaHN), a genome-scale metabolic model of an organism or community that the file does not name. It holds 11 reactions and 1 gene.

1. Adenosine:phosphate alpha-D-ribosyltransferase, EC 2.4.2.1
   Phosphate + Adenosine ⇌ Adenine + Ribose 1-phosphate  (cytosol)
   Genes: KMAKEL_05730

2. Deoxyadenosine:orthophosphate ribosyltransferase, EC 2.4.2.1
   Phosphate + Deoxyadenosine ⇌ Adenine + deoxyribose-1-phosphate  (cytosol)
   Genes: KMAKEL_05730

3. Deoxyguanosine:orthophosphate ribosyltransferase, EC 2.4.2.1
   Phosphate + Deoxyguanosine ⇌ Guanine + deoxyribose-1-phosphate  (cytosol)
   Genes: KMAKEL_05730

4. guanosine:phosphate alpha-D-ribosyltransferase, EC 2.4.2.1
   Phosphate + Guanosine ⇌ Ribose 1-phosphate + Guanine  (cytosol)
   Genes: KMAKEL_05730

5. inosine:phosphate alpha-D-ribosyltransferase, EC 2.4.2.1
   Phosphate + Inosine ⇌ Ribose 1-phosphate + HYXN  (cytosol)
   Genes: KMAKEL_05730

6. Deoxyinosine:orthophosphate ribosyltransferase, EC 2.4.2.1
   Phosphate + Deoxyinosine ⇌ HYXN + deoxyribose-1-phosphate  (cytosol)
   Genes: KMAKEL_05730

7. deoxyuridine:orthophosphate 2-deoxy-D-ribosyltransferase, EC 2.4.2.1
   Phosphate + Deoxyuridine ⇌ Uracil + deoxyribose-1-phosphate  (cytosol)
   Genes: KMAKEL_05730

8. purine-nucleoside:phosphate ribosyltransferase, EC 2.4.2.1
   Phosphate + Nebularine ⇌ Ribose 1-phosphate + Purine  (cytosol)
   Genes: KMAKEL_05730

9. N-Ribosylnicotinamide:orthophosphate ribosyltransferase, EC 2.4.2.1
   Phosphate + N-Ribosylnicotinamide → H+ + Ribose 1-phosphate + Nicotinamide  (cytosol)
   Genes: KMAKEL_05730

10. Nicotinate D-ribonucleoside:orthophosphate ribosyltransferase, EC 2.4.2.1
   Phosphate + Nicotinate D-ribonucleoside → H+ + Ribose 1-phosphate + Niacin  (cytosol)
   Genes: KMAKEL_05730

11. Xanthosine:orthophosphate ribosyltransferase, EC 2.4.2.1
   Phosphate + Xanthosine → Ribose 1-phosphate + XAN  (cytosol)
   Genes: KMAKEL_05730